# Nitrotoluene degradation - Escherichia coli O139:H28 E24377A (ETEC)
KEGG pathway ecw00633
Organism: Escherichia coli O139:H28 E24377A (ETEC) (Prokaryotes > Bacteria > Enterobacteria > Escherichia)
The steps and any description are KEGG's general ones. This genome's genes are matched to them by orthology.
Class: Metabolism > Xenobiotics biodegradation and metabolism

[Reactions]
- Trinitrotoluene => 4-Hydroxylamino-2,6-dinitrotoluene. Trinitrotoluene + 2 NADPH + 2 H+ <=> 4-Hydroxylamino-2,6-dinitrotoluene + 2 NADP+ + H2O (R08014, EC 1.-.-.-). Catalysed by nitroreductase: nfsA (EcE24377A_0923); nitroreductase / dihydropteridine reductase: nfnB (EcE24377A_0596); N-ethylmaleimide reductase: nemA (EcE24377A_1861).
- 2,4-Diamino-6-nitrotoluene <=> 2,4-Diamino-6-hydroxylaminotoluene (R08034, EC 1.12.99.6). Catalysed by hydrogenase large subunit: hyaB (EcE24377A_1088), hybC (EcE24377A_3463); hydrogenase small subunit: hyaA (EcE24377A_1087), hyb0 (EcE24377A_3466).
- Trinitrotoluene => 4-Hydroxylamino-2,6-dinitrotoluene. Trinitrotoluene + 2 NADH + 2 H+ <=> 4-Hydroxylamino-2,6-dinitrotoluene + 2 NAD+ + H2O (R08017, EC 1.-.-.-). Catalysed by nitroreductase: nfsA; nitroreductase / dihydropteridine reductase: nfnB; N-ethylmaleimide reductase: nemA.
- Trinitrotoluene => 2-Hydroxylamino-4,6-dinitrotoluene. Trinitrotoluene + 2 NADH + 2 H+ <=> 2-Hydroxylamino-4,6-dinitrotoluene + 2 NAD+ + H2O (R08042, EC 1.-.-.-). Catalysed by nitroreductase: nfsA; nitroreductase / dihydropteridine reductase: nfnB; N-ethylmaleimide reductase: nemA.
